Path2Models BMID000000142421: alpha-Linolenic acid metabolism
Organism: Enterobacter aerogenes EA1509E
2 reactions and 1 gene.
The model assigns no subsystems; reactions are grouped by the KEGG pathway of their KEGG reaction, so a group may be only a fragment of its pathway. Arrows are two-way because the pipeline did not curate directions.

reaction | equation | compartment | EC | gene rule | PMID
R07859 | alpha-linolenate + 1-acylglycerophosphocholine <=> a 1,2-diacyl-sn-glycero-3-phosphocholine + H2O | intracellular | 3.1.1.4 | ST548_p4644 | -
R07860 | 2-acylglycerophosphocholine + alpha-linolenate <=> a 1,2-diacyl-sn-glycero-3-phosphocholine + H2O | intracellular | 3.1.1.32 | ST548_p4644 | -